# Valine, leucine and isoleucine degradation - Bacillus subtilis subsp. subtilis BAB-1
KEGG pathway bsy00280
Organism: Bacillus subtilis subsp. subtilis BAB-1 (Prokaryotes > Bacteria > Bacilli > Bacillus)
Genes are placed on KEGG's reference pathway by orthology. The organism may not use every step.
Class: Metabolism > Amino acid metabolism

Leucine degradation, leucine => acetoacetate + acetyl-CoA (module M00036, partly present):
1. L-Leucine <=> 4-Methyl-2-oxopentanoate. L-Leucine + 2-Oxoglutarate <=> 4-Methyl-2-oxopentanoate + L-Glutamate (R01090, EC 2.6.1.42). Catalysed by branched-chain amino acid aminotransferase: I653_18925, I653_01160.
2. 4-Methyl-2-oxopentanoate + Enzyme N6-(lipoyl)lysine => [Dihydrolipoyllysine-residue (2-methylpropanoyl)transferase] S-(3-methylbutanoyl)dihydrolipoyllysine. 4-Methyl-2-oxopentanoate + Thiamin diphosphate <=> 3-Methyl-1-hydroxybutyl-ThPP + CO2 (R07601, EC 1.2.4.4). Catalysed by 2-oxoisovalerate dehydrogenase E1 component subunit alpha: I653_11535; 2-oxoisovalerate dehydrogenase E1 component subunit beta: I653_11530. Then: 3-Methyl-1-hydroxybutyl-ThPP + Enzyme N6-(lipoyl)lysine <=> [Dihydrolipoyllysine-residue (2-methylpropanoyl)transferase] S-(3-methylbutanoyl)dihydrolipoyllysine + Thiamin diphosphate (R07602, EC 1.2.4.4). Catalysed by 2-oxoisovalerate dehydrogenase E1 component subunit alpha: I653_11535; 2-oxoisovalerate dehydrogenase E1 component subunit beta: I653_11530.
3. [Dihydrolipoyllysine-residue (2-methylpropanoyl)transferase] S-(3-methylbutanoyl)dihydrolipoyllysine => 3-Methylbutanoyl-CoA + Enzyme N6-(dihydrolipoyl)lysine. 3-Methylbutanoyl-CoA + Enzyme N6-(dihydrolipoyl)lysine <=> CoA + [Dihydrolipoyllysine-residue (2-methylpropanoyl)transferase] S-(3-methylbutanoyl)dihydrolipoyllysine (R04097, EC 2.3.1.168). Catalysed by 2-oxoisovalerate dehydrogenase E2 component (dihydrolipoyl transacylase): I653_11525.
4. Enzyme N6-(dihydrolipoyl)lysine => Enzyme N6-(lipoyl)lysine. Enzyme N6-(dihydrolipoyl)lysine + NAD+ <=> Enzyme N6-(lipoyl)lysine + NADH + H+ (R07618, EC 1.8.1.4). Catalysed by dihydrolipoyl dehydrogenase: I653_11540, acoL (I653_04060), I653_07505.
5. From the product of step 3: 3-Methylbutanoyl-CoA => 3-Methylcrotonyl-CoA. Reaction R04095. No gene is listed for this step.
6. 3-Methylcrotonyl-CoA => 3-Methylglutaconyl-CoA. Reaction R04138. No gene is listed for this step.
7. 3-Methylglutaconyl-CoA <=> (S)-3-Hydroxy-3-methylglutaryl-CoA. Reaction R02085. No gene is listed for this step.
8. (S)-3-Hydroxy-3-methylglutaryl-CoA => Acetoacetate. (S)-3-Hydroxy-3-methylglutaryl-CoA <=> Acetyl-CoA + Acetoacetate (R01360, EC 4.1.3.4). Catalysed by hydroxymethylglutaryl-CoA lyase: I653_09470.

Further reactions:
Propanoyl-CoA => (S)-Methylmalonyl-CoA. ATP + Propanoyl-CoA + HCO3- <=> ADP + Orthophosphate + (S)-Methylmalonyl-CoA (R01859, EC 6.4.1.3). Catalysed by propionyl-CoA carboxylase beta subunit: I653_11465.
(S)-Methylmalonyl-CoA <=> (R)-Methylmalonyl-CoA. (R)-Methylmalonyl-CoA <=> (S)-Methylmalonyl-CoA (R02765, EC 5.1.99.1). Catalysed by methylmalonyl-CoA/ethylmalonyl-CoA epimerase: I653_11470.
L-Leucine <=> 4-Methyl-2-oxopentanoate. L-Leucine + H2O + NAD+ <=> 4-Methyl-2-oxopentanoate + Ammonia + NADH + H+ (R01088, EC 1.4.1.9). Catalysed by leucine dehydrogenase: I653_11550.
3-Methyl-2-oxobutanoic acid + Thiamin diphosphate => 2-Methyl-1-hydroxypropyl-ThPP. 3-Methyl-2-oxobutanoic acid + Thiamin diphosphate <=> 2-Methyl-1-hydroxypropyl-ThPP + CO2 (R07599, EC 1.2.4.4). Catalysed by 2-oxoisovalerate dehydrogenase E1 component subunit alpha: I653_11535; 2-oxoisovalerate dehydrogenase E1 component subunit beta: I653_11530.
2-Methyl-1-hydroxypropyl-ThPP + Enzyme N6-(lipoyl)lysine <=> [Dihydrolipoyllysine-residue (2-methylpropanoyl)transferase] S-(2-methylpropanoyl)dihydrolipoyllysine + Thiamin diphosphate (R07600, EC 1.2.4.4). Catalysed by 2-oxoisovalerate dehydrogenase E1 component subunit alpha: I653_11535; 2-oxoisovalerate dehydrogenase E1 component subunit beta: I653_11530.
(S)-3-Methyl-2-oxopentanoic acid + Thiamin diphosphate => 2-Methyl-1-hydroxybutyl-ThPP. (S)-3-Methyl-2-oxopentanoic acid + Thiamin diphosphate <=> 2-Methyl-1-hydroxybutyl-ThPP + CO2 (R07603, EC 1.2.4.4). Catalysed by 2-oxoisovalerate dehydrogenase E1 component subunit alpha: I653_11535; 2-oxoisovalerate dehydrogenase E1 component subunit beta: I653_11530.
Enzyme N6-(lipoyl)lysine + 2-Methyl-1-hydroxybutyl-ThPP => [Dihydrolipoyllysine-residue (2-methylpropanoyl)transferase] S-(2-methylbutanoyl)dihydrolipoyllysine + Thiamin diphosphate. 2-Methyl-1-hydroxybutyl-ThPP + Enzyme N6-(lipoyl)lysine <=> [Dihydrolipoyllysine-residue (2-methylpropanoyl)transferase] S-(2-methylbutanoyl)dihydrolipoyllysine + Thiamin diphosphate (R07604, EC 1.2.4.4). Catalysed by 2-oxoisovalerate dehydrogenase E1 component subunit alpha: I653_11535; 2-oxoisovalerate dehydrogenase E1 component subunit beta: I653_11530.
[Dihydrolipoyllysine-residue (2-methylpropanoyl)transferase] S-(2-methylbutanoyl)dihydrolipoyllysine => (S)-2-Methylbutanoyl-CoA + Enzyme N6-(dihydrolipoyl)lysine. (S)-2-Methylbutanoyl-CoA + Enzyme N6-(dihydrolipoyl)lysine <=> CoA + [Dihydrolipoyllysine-residue (2-methylpropanoyl)transferase] S-(2-methylbutanoyl)dihydrolipoyllysine (R03174, EC 2.3.1.168). Catalysed by 2-oxoisovalerate dehydrogenase E2 component (dihydrolipoyl transacylase): I653_11525.
(S)-2-Methylbutanoyl-CoA => 2-Methylbut-2-enoyl-CoA. (S)-2-Methylbutanoyl-CoA + Acceptor <=> 2-Methylbut-2-enoyl-CoA + Reduced acceptor (R03172, EC 1.3.8.1). Catalysed by butyryl-CoA dehydrogenase: I653_18190.
2-Methylacetoacetyl-CoA => Propanoyl-CoA + Acetyl-CoA. Propanoyl-CoA + Acetyl-CoA <=> CoA + 2-Methylacetoacetyl-CoA (R00927, EC 2.3.1.16). Catalysed by acetyl-CoA acyltransferase: I653_15855.
Acetyl-CoA <=> Acetoacetyl-CoA. 2 Acetyl-CoA <=> CoA + Acetoacetyl-CoA (R00238, EC 2.3.1.16, 2.3.1.9). Catalysed by acetyl-CoA C-acetyltransferase: I653_11595, I653_05235; acetyl-CoA acyltransferase: I653_15855.
[Dihydrolipoyllysine-residue (2-methylpropanoyl)transferase] S-(2-methylpropanoyl)dihydrolipoyllysine => 2-Methylpropanoyl-CoA + Enzyme N6-(dihydrolipoyl)lysine. 2-Methylpropanoyl-CoA + Enzyme N6-(dihydrolipoyl)lysine <=> CoA + [Dihydrolipoyllysine-residue (2-methylpropanoyl)transferase] S-(2-methylpropanoyl)dihydrolipoyllysine (R02662, EC 2.3.1.168). Catalysed by 2-oxoisovalerate dehydrogenase E2 component (dihydrolipoyl transacylase): I653_11525.
2-Methylpropanoyl-CoA => 2-Methylprop-2-enoyl-CoA. 2-Methylpropanoyl-CoA + Acceptor <=> 2-Methylprop-2-enoyl-CoA + Reduced acceptor (R02661, EC 1.3.8.1). Catalysed by butyryl-CoA dehydrogenase: I653_18190.
(S)-3-Hydroxyisobutyrate <=> (S)-Methylmalonate semialdehyde. (S)-3-Hydroxyisobutyrate + NAD+ <=> (S)-Methylmalonate semialdehyde + NADH + H+ (R05066, EC 1.1.1.31). Catalysed by 3-hydroxyisobutyrate dehydrogenase: I653_07175.
(S)-Methylmalonate semialdehyde => Methylmalonate. (S)-Methylmalonate semialdehyde + NAD+ + H2O <=> Methylmalonate + NADH + H+ (R03869, EC 1.2.1.3). Catalysed by aldehyde dehydrogenase (NAD+): I653_18625, I653_19590, I653_09995, I653_19060.
Acetoacetate <=> Acetoacetyl-CoA. Succinyl-CoA + Acetoacetate <=> Succinate + Acetoacetyl-CoA (R00410, EC 2.8.3.5). Catalysed by 3-oxoacid CoA-transferase subunit A: I653_19145; 3-oxoacid CoA-transferase subunit B: I653_19140.
L-Valine <=> 3-Methyl-2-oxobutanoic acid. L-Valine + 2-Oxoglutarate <=> 3-Methyl-2-oxobutanoic acid + L-Glutamate (R01214, EC 2.6.1.42). Catalysed by branched-chain amino acid aminotransferase: I653_18925, I653_01160.
L-Valine <=> 3-Methyl-2-oxobutanoic acid. L-Valine + H2O + NAD+ <=> 3-Methyl-2-oxobutanoic acid + Ammonia + NADH + H+ (R01434, EC 1.4.1.9). Catalysed by leucine dehydrogenase: I653_11550.
2-Methyl-3-oxopropanoate => Propanoyl-CoA. 2-Methyl-3-oxopropanoate + CoA + NAD+ <=> Propanoyl-CoA + CO2 + NADH + H+ (R00922, EC 1.2.1.27). Catalysed by malonate-semialdehyde dehydrogenase (acetylating) / methylmalonate-semialdehyde dehydrogenase: I653_19540.
L-Isoleucine <=> (S)-3-Methyl-2-oxopentanoic acid. L-Isoleucine + 2-Oxoglutarate <=> (S)-3-Methyl-2-oxopentanoic acid + L-Glutamate (R02199, EC 2.6.1.42). Catalysed by branched-chain amino acid aminotransferase: I653_18925, I653_01160.
L-3-Aminoisobutanoate <=> (S)-Methylmalonate semialdehyde. L-3-Aminoisobutanoate + 2-Oxoglutarate <=> (S)-Methylmalonate semialdehyde + L-Glutamate (R04188, EC 2.6.1.22). Catalysed by 4-aminobutyrate aminotransferase / (S)-3-amino-2-methylpropionate transaminase / 5-aminovalerate transaminase: I653_01980.
